genome6 (anttonalberdi/metadeep), a genome-scale metabolic model of an organism or community that the file does not name: subsystems with one or two reactions (part 2 of 2)
The model file names no subsystems; reactions are grouped by the subsystem or pathway that their identifiers have in BiGG, VMH, KEGG or MetaCyc, so a group may be only a fragment of its pathway.

dZTP biosynthesis
- 2-amino-2'-deoxy-N6-[(2S)-succino]adenylate => dZMP + fumarate in the cytosol. RXN-22497, encoded by NODE_83_length_98646_cov_32.917913_82.
- ATP + dZMP => ADP + dZDP in the cytosol. RXN-22498, encoded by (NODE_142_length_81767_cov_28.870986_68) or (NODE_20_length_141765_cov_40.212808_127).

benzimidazolyl adenosylcobamide biosynthesis from adenosylcobinamide-GDP
- β-nicotinate D-ribonucleotide + benzimidazole => benzimidazole ribotide phosphate + nicotinate + H+ in the cytosol. nicotinate-nucleotide--methylbenzimidazole phosphoribosyltransferase, encoded by NODE_537_length_37713_cov_24.438313_28.

adeninyl adenosylcobamide biosynthesis from adenosylcobinamide-GDP
- β-nicotinate D-ribonucleotide + adenine => nicotinate + adenine ribotide phosphate + H+ in the cytosol. nicotinate-nucleotide—adenine phosphoribosyltransferase, encoded by NODE_537_length_37713_cov_24.438313_28.

5-methoxybenzimidazolyl adenosylcobamide biosynthesis from adenosylcobinamide-GDP
- β-nicotinate D-ribonucleotide + 5-methoxybenzimidazole => 5-methoxybenzimidazole ribotide phosphate + nicotinate + H+ in the cytosol. nicotinate-nucleotide--5-methoxybenzimidazole phosphoribosyltransferase, encoded by NODE_537_length_37713_cov_24.438313_28.

5-methoxy-6-methylbenzimidazolyl adenosylcobamide biosynthesis from adenosylcobinamide-GDP
- β-nicotinate D-ribonucleotide + 5-methoxy-6-methylbenzimidazole => 5-methoxy-6-methylbenzimidazole ribotide phosphate + nicotinate + H+ in the cytosol. nicotinate-nucleotide--5-methoxy-6-methylbenzimidazole phosphoribosyltransferase, encoded by NODE_537_length_37713_cov_24.438313_28.

5-methylbenzimidazolyl adenosylcobamide biosynthesis from adenosylcobinamide-GDP
- β-nicotinate D-ribonucleotide + 5-methylbenzimidazole => 5-methylbenzimidazole ribotide phosphate + nicotinate + H+ in the cytosol. icotinate-nucleotide--benzimidazole phosphoribosyltransferase, encoded by NODE_537_length_37713_cov_24.438313_28.

formaldehyde assimilation II (assimilatory RuMP Cycle)
- hexulose 6-phosphate <=> β-D-fructofuranose 6-phosphate in the cytosol. 6-phospho-3-hexuloisomerase, encoded by NODE_873_length_25904_cov_36.566057_24.

superpathway of adenosylcobalamin salvage from cobinamide I
- β-nicotinate D-ribonucleotide + 5,6-dimethylbenzimidazole => α-ribazole 5'-phosphate + nicotinate + H+ in the cytosol. nicotinate D-ribonucleotide:5,6-dimethylbenzimidazole phospho-D-ribosyltransferase, encoded by NODE_537_length_37713_cov_24.438313_28.

5-hydroxybenzimidazolyl adenosylcobamide biosynthesis from adenosylcobinamide-GDP
- β-nicotinate D-ribonucleotide + 5-hydroxybenzimidazole => 5-hydroxybenzimidazole ribotide phosphate + nicotinate + H+ in the cytosol. nicotinate-nucleotide--5-hydroxybenzimidazole phosphoribosyltransferase, encoded by NODE_537_length_37713_cov_24.438313_28.

N-acetyl-D-galactosamine degradation
- H2O + N-acetyl-D-galactosamine 6-phosphate <=> D-galactosamine 6-phosphate + acetate in the cytosol. N-acetylglucosamine-6-phosphate deacetylase, encoded by NODE_36_length_121346_cov_38.786621_57.

cardiolipin biosynthesis II
- a CDP-diacylglycerol + a phosphatidylglycerol <=> a cardiolipin + CMP + H+ in the cytosol. cardiolipin synthase, encoded by NODE_142_length_81767_cov_28.870986_65.

Pentose and glucuronate interconversions
- ATP + ribulose <=> ADP + L(or D)-ribulose 5-phosphate + H+ in the cytosol. ATP:D-ribulose 5-phosphotransferase, encoded by NODE_873_length_25904_cov_36.566057_19.

superpathway of (Kdo)2-lipid A biosynthesis
- aldehydo-D-arabinose 5-phosphate <=> D-ribulose 5-phosphate in the cytosol. D-arabinose 5-phosphate isomerase, encoded by NODE_873_length_25904_cov_36.566057_17.

starch degradation III
- H2O + a cyclodextrin => a maltodextrin in the cytosol. cyclodextrinase, encoded by NODE_36_length_121346_cov_38.786621_55.

bryostatin biosynthesis
- malonyl-CoA + holo [BryU acyl-carrier protein] => CoA + malonyl-[BryU acyl-carrier protein] in the cytosol. [acyl-carrier-protein] S-malonyltransferase, encoded by NODE_24_length_133418_cov_36.668979_55.
- malonyl-CoA + holo [BryP acyl-carrier protein] => CoA + malonyl-[BryP acyl-carrier protein] in the cytosol. [acyl-carrier-protein] S-malonyltransferase, encoded by NODE_24_length_133418_cov_36.668979_55.

pederin biosynthesis
- malonyl-CoA + a holo [PedD acyl-carrier protein] => CoA + malonyl-[PedD acyl-carrier protein] in the cytosol. [acyl-carrier-protein] S-malonyltransferase, encoded by NODE_24_length_133418_cov_36.668979_55.
- malonyl-CoA + a holo [PedN acyl-carrier protein] => CoA + malonyl[PedN acyl-carrier protein] in the cytosol. [acyl-carrier-protein] S-malonyltransferase, encoded by NODE_24_length_133418_cov_36.668979_55.

glycogen biosynthesis II (from UDP-D-Glucose)
- a glucosylated glycogenin <=> a glycogen in the cytosol. 1,4-α-glucan branching enzyme, encoded by (NODE_36_length_121346_cov_38.786621_54) or (NODE_92_length_94975_cov_33.482585_61) or (NODE_925_length_24567_cov_29.300832_11).

glycerol degradation I
- glycerol + ATP <=> H+ + sn-glycerol 3-phosphate + ADP in the cytosol. glycerol kinase, encoded by NODE_139_length_82160_cov_33.505487_60.

NAD salvage pathway II (PNC IV cycle)
- β-nicotinamide D-ribonucleotide + H2O <=> ammonium + β-nicotinate D-ribonucleotide in the cytosol. NMN amidohydrolase, encoded by NODE_142_length_81767_cov_28.870986_64.

glycogen biosynthesis III (from alpha-maltose 1-phosphate)
- a (1→4)-α-D-glucan => a GlgE-glycogen in the cytosol. 1,4-alpha-glucan branching enzyme, encoded by (NODE_36_length_121346_cov_38.786621_54) or (NODE_92_length_94975_cov_33.482585_61) or (NODE_925_length_24567_cov_29.300832_11).

mycobactin biosynthesis
- an [MbtD non-ribosomal peptide synthase] + malonyl-CoA => CoA + a malonyl-[MbtD non-ribosomal peptide synthase] in the cytosol. [acyl-carrier-protein] S-malonyltransferase, encoded by NODE_24_length_133418_cov_36.668979_55.

superpathway of pyrimidine ribonucleosides salvage
- ATP + CMP <=> ADP + CDP in the cytosol. CMP kinase, encoded by (NODE_12_length_154664_cov_30.010459_112) or (NODE_142_length_81767_cov_28.870986_37).

trehalose degradation I (low osmolarity)
- α,α-trehalose 6-phosphate + H2O => D-glucopyranose 6-phosphate + D-glucopyranose in the cytosol. trehalose-6-phosphate hydrolase, encoded by NODE_83_length_98646_cov_32.917913_58.

L-cysteine biosynthesis II (tRNA-dependent)
- an L-cysteinyl-[tRNACys] + H2O <=> L-cysteine + a tRNACys + H+ in the cytosol. RXN-16637, encoded by NODE_36_length_121346_cov_38.786621_50.

pyrimidine deoxyribonucleotide phosphorylation
- ATP + dCMP => ADP + dCDP in the cytosol. dCMP kinase, encoded by (NODE_12_length_154664_cov_30.010459_112) or (NODE_142_length_81767_cov_28.870986_37).

superpathway of fatty acid biosynthesis initiation (E. coli)
- malonyl-CoA + a soluble [acyl-carrier protein] => CoA + a malonyl-[acp] in the cytosol. [acyl-carrier-protein] S-malonyltransferase, encoded by NODE_24_length_133418_cov_36.668979_55.
- acetyl-CoA + a malonyl-[acp] + H+ <=> an acetoacetyl-[acp] + CoA + CO2 in the cytosol. β-ketoacyl-ACP synthase, encoded by NODE_24_length_133418_cov_36.668979_52.

felinine and 3-methyl-3-sulfanylbutan-1-ol biosynthesis
- felinine => 3-methyl-3-sulfanylbutan-1-ol + 2-aminoprop-2-enoate in the cytosol. RXN-19546, no gene assigned.

lipoprotein posttranslational modification
- a [prolipoprotein]-S-1,2-diacyl-sn-glyceryl-L-cysteine + H2O <=> an (S-diacyl-sn-glyceryl)-L-cysteinyl-[apolipoprotein] + a lipoprotein signal peptide in the cytosol. prolipoprotein signal peptidase, encoded by NODE_12_length_154664_cov_30.010459_110.

superpathway of pyrimidine deoxyribonucleotides de novo biosynthesis (E. coli)
- dCDP + an oxidized NrdH glutaredoxin-like protein + H2O <=> CDP + a reduced NrdH glutaredoxin-like protein in the cytosol. 2'-deoxycytidine diphosphate:oxidized NrdH glutaredoxin-like protein oxidoreductase, encoded by NODE_83_length_98646_cov_32.917913_57.
- UDP + a reduced NrdH glutaredoxin-like protein => dUDP + an oxidized NrdH glutaredoxin-like protein + H2O in the cytosol. 2'-deoxyuridine 5'-diphosphate:oxidized NrdH glutaredoxin-like protein oxidoreductase, encoded by NODE_83_length_98646_cov_32.917913_57.

methylgallate degradation
- oxaloacetate + H+ => pyruvate + CO2 in the cytosol. oxaloacetate decarboxylase, encoded by (NODE_174_length_74039_cov_32.617106_50) or (NODE_142_length_81767_cov_28.870986_39) or (NODE_142_length_81767_cov_28.870986_40).

glutathione-mediated detoxification II
- an L-cysteine-S-conjugate + H2O => a thiol + pyruvate + ammonium in the cytosol. cysteine-S-conjugate β-lyase, encoded by NODE_36_length_121346_cov_38.786621_16.

glutathione-mediated detoxification I
- an L-cysteine-S-conjugate <=> a thiol + 2-aminoprop-2-enoate in the cytosol. RXN-15582, no gene assigned.

L-arginine degradation IV (arginine decarboxylase/agmatine deiminase pathway)
- L-arginine + H+ => agmatine + CO2 in the cytosol. arginine decarboxylase, encoded by NODE_20_length_141765_cov_40.212808_126.

NAD de novo biosynthesis II (from tryptophan)
- β-nicotinate D-ribonucleotide + ATP + H+ => nicotinate adenine dinucleotide + diphosphate in the cytosol. nicotinate-nucleotide adenylyltransferase, encoded by (NODE_12_length_154664_cov_30.010459_101) or (NODE_12_length_154664_cov_30.010459_102).
- ATP + nicotinate adenine dinucleotide + L-glutamine + H2O => H+ + L-glutamate + AMP + diphosphate + NAD+ in the cytosol. glutamine-dependent NAD(+) synthetase, encoded by NODE_106_length_88995_cov_33.936699_73.

UREA CYCLE
- 2 ATP + hydrogencarbonate + ammonia => 2 ADP + phosphate + carbamoyl phosphate + H+ in the cytosol. rxn07456, no gene assigned.

guadinomine B biosynthesis
- hydrogencarbonate + ATP => carboxyphosphate + ADP in the cytosol. RXN-16909, no gene assigned.
- carboxyphosphate + ammonia => carbamate + phosphate + H+ in the cytosol. RXN-22736, no gene assigned.

superpathway of menaquinol-8 biosynthesis II
- 6-amino-6-deoxyfutalosine + H2O + H+ <=> futalosine + ammonium in the cytosol. 6-aminodeoxyfutalosine deaminase, encoded by NODE_537_length_37713_cov_24.438313_23.

superpathway of L-arginine, putrescine, and 4-aminobutanoate degradation
- H2O + agmatine <=> urea + putrescine in the cytosol. agmatinase, encoded by NODE_83_length_98646_cov_32.917913_20.

(aminomethyl)phosphonate degradation
- H2O + diphosphate => H+ + 2 phosphate in the cytosol. inorganic pyrophosphatase, encoded by (NODE_24_length_133418_cov_36.668979_113) or (NODE_20_length_141765_cov_40.212808_108) or (NODE_5_length_178483_cov_27.003492_106).

GDP-L-fucose biosynthesis II (from L-fucose)
- L-fucopyranose + ATP <=> β-L-fucose 1-phosphate + ADP + H+ in the cytosol. L-fucokinase, encoded by NODE_83_length_98646_cov_32.917913_11.

starch degradation V
- a maltodextrin + D-glucopyranose <=> a maltodextrin + maltose in the cytosol. 4-α-glucosyltransferase, encoded by (NODE_139_length_82160_cov_33.505487_49) or (NODE_436_length_42537_cov_29.867944_22).

sucrose biosynthesis II
- a plant soluble heteroglycan + D-glucopyranose <=> a plant soluble heteroglycan + maltose in the cytosol. β-maltose 4-α-glucanotransferase, encoded by (NODE_139_length_82160_cov_33.505487_49) or (NODE_436_length_42537_cov_29.867944_22).

purine nucleobases degradation II (anaerobic)
- purine + H2O + NAD+ => 8-hydroxypurine + NADH + H+ in the cytosol. purine hydroxylase, encoded by (NODE_537_length_37713_cov_24.438313_20) or (NODE_537_length_37713_cov_24.438313_19).
- hypoxanthine + H2O + NAD+ <=> 6,8-dihydroxypurine + NADH + H+ in the cytosol. hypoxanthine hydroxylase, encoded by (NODE_537_length_37713_cov_24.438313_20) or (NODE_537_length_37713_cov_24.438313_19).

glycogen degradation II
- an α-limit dextrin <=> a debranched α-limit dextrin in the cytosol. glycogen debranching system, encoded by (NODE_139_length_82160_cov_33.505487_49) or (NODE_436_length_42537_cov_29.867944_22).
- an α-limit dextrin <=> a α-limit dextrin with short branches in the cytosol. 4-α-glucanotransferase, encoded by (NODE_139_length_82160_cov_33.505487_49) or (NODE_436_length_42537_cov_29.867944_22).

C4 photosynthetic carbon assimilation cycle, NADP-ME type
- pyruvate + phosphate + ATP <=> H+ + phosphoenolpyruvate + AMP + diphosphate in the cytosol. pyruvate, phosphate dikinase, encoded by NODE_839_length_26612_cov_26.104116_18.

glycogen degradation I
- maltotetraose + D-glucopyranose <=> maltotriose + maltose in the cytosol. amylomaltase, encoded by (NODE_139_length_82160_cov_33.505487_49) or (NODE_436_length_42537_cov_29.867944_22).
- maltotriose + H2O => maltose + D-glucopyranose in the cytosol. maltotriose glucosidase, encoded by (NODE_191_length_71098_cov_32.988064_48) or (NODE_191_length_71098_cov_32.988064_7).

carbon monoxide oxidation to CO2
- carbon monoxide + H2O + an electron-transfer quinone <=> CO2 + an electron-transfer quinol in the cytosol. carbon monoxide dehydrogenase, encoded by (NODE_806_length_27408_cov_30.247103_8) or (NODE_537_length_37713_cov_24.438313_18).

L-alanine biosynthesis I
- pyruvate + L-valine <=> L-alanine + 3-methyl-2-oxobutanoate in the cytosol. valine—pyruvate aminotransferase, encoded by NODE_191_length_71098_cov_32.988064_49.

superpathway of L-cysteine biosynthesis (fungi)
- L-cystathionine + H2O => L-homocysteine + pyruvate + ammonium in the cytosol. cystathionine β-lyase, encoded by NODE_36_length_121346_cov_38.786621_16.

4,4'-diapolycopenedioate biosynthesis
- 4,4'-diapolycopen-4,4'-dial + 2 H2O + 2 an oxidized electron carrier => 4,4'-diapolycopenedioate + 2 a reduced two electron carrier + 2 H+ in the cytosol. 4,4'-diapolycopenedial dehydrogenase, encoded by NODE_839_length_26612_cov_26.104116_16.

cytidylyl molybdenum cofactor biosynthesis
- MoO2-molybdopterin cofactor + CTP + H+ <=> cytidylyl molybdenum cofactor (dioxo) + diphosphate in the cytosol. molybdenum cofactor cytidylyltransferase, encoded by NODE_537_length_37713_cov_24.438313_14.

starch degradation I
- maltose + H2O => 2 D-glucopyranose in the cytosol. alpha-glucosidase, encoded by (NODE_191_length_71098_cov_32.988064_48) or (NODE_191_length_71098_cov_32.988064_7).

pyridine nucleotide cycling (plants)
- NAD+ + H2O => AMP + β-nicotinamide D-ribonucleotide + 2 H+ in the cytosol. NAD pyrophosphatase, encoded by NODE_536_length_37716_cov_29.997026_28.

quinate degradation II
- L-quinate + NAD(P)+ => 3-dehydroquinate + NAD(P)H + H+ in the cytosol. shikimate 3-dehydrogenase (NADP+), encoded by NODE_504_length_38856_cov_39.031417_15.

shikimate degradation II
- shikimate + NAD(P)+ => 3-dehydroshikimate + NAD(P)H + H+ in the cytosol. shikimate 3-dehydrogenase (NADP+), encoded by NODE_504_length_38856_cov_39.031417_15.

S-(6-hydroxy-4-methylhexan-4-yl)-L-cysteinylglycine degradation
- S-(6-hydroxy-4-methylhexan-4-yl)-L-cysteine + H2O => 3-methyl-3-sulfanylhexan-1-ol + pyruvate + ammonium in the cytosol. S-(6-hydroxy-4-methylhexan-4-yl)-L-cysteine β-lyase, encoded by NODE_36_length_121346_cov_38.786621_16.

L-homoserine biosynthesis
- L-homoserine + NAD(P)+ <=> L-aspartate 4-semialdehyde + NAD(P)H + H+ in the cytosol. homoserine dehydrogenase, encoded by (NODE_29_length_130154_cov_35.555446_39) or (NODE_191_length_71098_cov_32.988064_20).

L-lyxose degradation
- L-ribulose 5-phosphate <=> L-xylulose 5-phosphate in the cytosol. L-ribulose-5-phosphate 3-epimerase, encoded by NODE_504_length_38856_cov_39.031417_34.
- L-xylulose + ATP <=> H+ + L-xylulose 5-phosphate + ADP in the cytosol. L-xylulose kinase, encoded by NODE_504_length_38856_cov_39.031417_32.

glycine betaine degradation I
- L-serine <=> 2-aminoprop-2-enoate + H2O in the cytosol. L-Serine hydro-lyase (deaminating), no gene assigned.

phosphate acquisition
- a phosphate monoester + H2O => an alcohol + phosphate in the cytosol. alkaline phosphatase, encoded by NODE_139_length_82160_cov_33.505487_29.

palmitate biosynthesis I (type I fatty acid synthase)
- a dodecanoyl-[acp domain within a fatty acid synthase] + H2O => a holo-[acyl carrier protein] domain within a fatty acid synthase + laurate + H+ in the cytosol. RXN66-634, encoded by NODE_504_length_38856_cov_39.031417_14.

diethylphosphate degradation
- ethylphosphate + H2O => phosphate + ethanol in the cytosol. RXN-8748, encoded by NODE_139_length_82160_cov_33.505487_29.

L-asparagine biosynthesis II
- ATP + L-aspartate + ammonium => diphosphate + AMP + L-asparagine + H+ in the cytosol. asparagine synthetase, encoded by NODE_336_length_50687_cov_34.440354_41.

arginomycin biosynthesis
- CMP + H2O => cytosine + D-ribofuranose 5-phosphate in the cytosol. cytidine 5'-phosphate hydrolase, encoded by (NODE_139_length_82160_cov_33.505487_25) or (NODE_36_length_121346_cov_38.786621_8).

protein N-glycosylation (Haloferax volcanii)
- ω-saturated C55 dolichol phosphate + GDP-α-D-mannose <=> β-D-mannosyl-(C55 ω-saturated dolichyl phosphate) + GDP in the cytosol. dolichyl phosphate mannosyltransferase, encoded by (NODE_2291_length_12234_cov_42.249364_9) or (NODE_1397_length_18041_cov_43.847270_1).

protein O-mannosylation I (yeast)
- GDP-α-D-mannose + a dolichyl phosphate => a dolichyl β-D-mannosyl phosphate + GDP in the cytosol. dolichyl-phosphate β-D-mannosyltransferase, encoded by (NODE_2291_length_12234_cov_42.249364_9) or (NODE_1397_length_18041_cov_43.847270_1).

arsenate detoxification I
- arsenate [extracellular] + ATP [cytosol] + H2O [cytosol] => arsenate [cytosol] + ADP [cytosol] + phosphate [cytosol] + H+ [cytosol]. transport of arsenate, encoded by (NODE_873_length_25904_cov_36.566057_12) or (NODE_133_length_83650_cov_31.370740_9).

trehalose biosynthesis IV
- α-maltose <=> α,α-trehalose in the cytosol. trehalose synthase, encoded by NODE_133_length_83650_cov_31.370740_82.

succinoglycan biosynthesis
- UDP-α-D-galactose + di-trans,octa-cis-undecaprenyl phosphate => α-D-Gal-PP-Und + UMP in the cytosol. undecaprenyl-phosphate galactose phosphotransferase, encoded by NODE_174_length_74039_cov_32.617106_54.

superpathway of ammonia assimilation (plants)
- 2-oxoglutarate + L-glutamine + 2 a reduced ferredoxin [iron-sulfur] cluster + 2 H+ => 2 L-glutamate + 2 an oxidized ferredoxin [iron-sulfur] cluster in the cytosol. glutamate synthase (ferredoxin), encoded by NODE_329_length_51103_cov_29.279678_9.

inulin degradation
- inulobiose + H2O => 2 D-fructofuranose in the cytosol. RXN-22587, encoded by (NODE_329_length_51103_cov_29.279678_4) or (NODE_37_length_120938_cov_34.814391_5).

type I lipoteichoic acid biosynthesis (S. aureus)
- UDP-α-D-glucose + a 1,2-diacyl-3-O-(β-D-glucopyranosyl)-sn-glycerol <=> a 1,2-diacyl-3-O-[β-D-glucopyranosyl-(1->6)-O-β-D-glucopyranosyl]-sn-glycerol + UDP + H+ in the cytosol. diglucosyl diacylglycerol synthase (1,6-linking), encoded by NODE_24_length_133418_cov_36.668979_40.

phospholipid remodeling (phosphatidylethanolamine, yeast)
- sn-glycero-3-phosphoethanolamine + H2O => sn-glycerol 3-phosphate + ethanolamine + H+ in the cytosol. glycerophosphorylethanolamine phosphodiesterase, encoded by NODE_174_length_74039_cov_32.617106_47.

pyrimidine ribonucleosides salvage II
- H+ + H2O + cytidine <=> uridine + ammonium in the cytosol. cytidine deaminase, encoded by (NODE_12_length_154664_cov_30.010459_50) or (NODE_106_length_88995_cov_33.936699_63) or (NODE_722_length_29785_cov_29.639287_29).

anandamide biosynthesis I
- sn-glycero-3-phospho-N-(arachidonoyl)ethanolamine + H2O => anandamide + sn-glycerol 3-phosphate + H+ in the cytosol. sn-glycero-3-phospho-N-(arachidonoyl)ethanolamine phosphodiesterase, encoded by NODE_174_length_74039_cov_32.617106_47.

nicotinate degradation III
- (2R,3S)-2,3-dimethylmalate <=> dimethylmaleate + H2O in the cytosol. dimethylmaleate hydratase, encoded by (NODE_329_length_51103_cov_29.279678_27) or (NODE_329_length_51103_cov_29.279678_28).

L-isoleucine biosynthesis II
- (R)-citramalate <=> citraconate + H2O in the cytosol. (R)-2-methylmalate hydro-lyase (2-methylmaleate-forming), encoded by (NODE_329_length_51103_cov_29.279678_27) or (NODE_329_length_51103_cov_29.279678_28).

nucleoside and nucleotide degradation (archaea)
- phosphate + uridine <=> α-D-ribose-1-phosphate + uracil in the cytosol. uridine phosphorylase, encoded by NODE_106_length_88995_cov_33.936699_62.
- cytidine + ATP => CMP + ADP + H+ in the cytosol. cytidine kinase, encoded by NODE_76_length_100742_cov_29.017202_42.

bis(guanylyl tungstenpterin) cofactor biosynthesis
- bis(tungstenpterin) cofactor + 2 GTP + 2 H+ => bis(guanylyl tungstenpterin) cofactor + 2 diphosphate in the cytosol. molybdenum cofactor guanylyltransferase, encoded by NODE_835_length_26777_cov_27.392673_20.

formaldehyde oxidation II (glutathione-dependent)
- S-(hydroxymethyl)glutathione + NAD(P)+ => S-formylglutathione + NAD(P)H + H+ in the cytosol. S-(hydroxymethyl)glutathione dehydrogenase, encoded by NODE_24_length_133418_cov_36.668979_32.

glycerophosphodiester degradation
- an sn-glycerol 3-phosphate + H2O => an alcohol + sn-glycerol 3-phosphate + H+ in the cytosol. glycerophosphoryl diester phosphodiesterase, encoded by NODE_174_length_74039_cov_32.617106_47.

guanylyl molybdenum cofactor biosynthesis
- MoO2-molybdopterin cofactor + GTP + H+ <=> guanylyl molybdenum cofactor + diphosphate in the cytosol. molybdenum cofactor guanylyltransferase, encoded by NODE_835_length_26777_cov_27.392673_20.

superpathway of fatty acid biosynthesis II (plant)
- a dodecanoyl-[acp] + H2O => a soluble [acyl-carrier protein] + laurate + H+ in the cytosol. Dodecanoyl-[acyl-carrier-protein] hydrolase, encoded by NODE_504_length_38856_cov_39.031417_14.

L-alanine biosynthesis III
- L-cysteine + an unsulfurated => L-alanine + a sulfurated in the cytosol. cysteine desulfurase, encoded by (NODE_83_length_98646_cov_32.917913_40) or (NODE_133_length_83650_cov_31.370740_79).

bis(guanylyl molybdenum cofactor) biosynthesis
- MoO2-molybdopterin cofactor + molybdopterin + H+ => bis(molybdenum cofactor) + H2O in the cytosol. RXN-16457, no gene assigned.
- bis(molybdenum cofactor) + 2 GTP + 2 H+ => bis(guanylyl molybdopterin) cofactor + 2 diphosphate in the cytosol. RXN-16456, no gene assigned.

superpathway of mycolate biosynthesis
- S-adenosyl-L-methionine + a cis-delta21-39-oxo-40-methyl-C59:1-[acp] => a cis-keto-C60-meroacyl-[acp] + S-adenosyl-L-homocysteine + H+ in the cytosol. cis-Δ21-39-hydroxy-40-methyl-C59:1-[acp] reductase, encoded by NODE_504_length_38856_cov_39.031417_11.
- S-adenosyl-L-methionine + a cis-delta19-37-methoxy-38-methyl-C57:1-[acp] => a cis-methoxy-C59-meroacyl-[acp] + S-adenosyl-L-homocysteine + H+ in the cytosol. cis-cyclopropane-Δ19-37-hydroxy-38-methyl-C57:1-[acp] synthase, encoded by NODE_504_length_38856_cov_39.031417_11.

poly(3-O-beta-D-glucopyranosyl-N-acetylgalactosamine 1-phosphate) wall teichoic acid biosynthesis
- a polyisoprenyl-minor wall teichoic acid (B. subtilis 168) [cytosol] + ATP [cytosol] + H2O [cytosol] => a polyisoprenyl-minor wall teichoic acid (B. subtilis 168) [extracellular] + ADP [cytosol] + phosphate [cytosol] + H+ [cytosol]. poly(3-O-β-D-glucopyranosyl-N-acetylgalactosamine 1-phosphate) teichoic acid transporter, encoded by (NODE_174_length_74039_cov_32.617106_37) or (NODE_2291_length_12234_cov_42.249364_3) or (NODE_24_length_133418_cov_36.668979_67).

cyclopropane fatty acid (CFA) biosynthesis
- S-adenosyl-L-methionine + a [phospholipid] cis-olefinic fatty acid => a [phospholipid] fatty acid containing cyclopropane + S-adenosyl-L-homocysteine + H+ in the cytosol. cyclopropane fatty acyl phospholipid synthase, encoded by NODE_504_length_38856_cov_39.031417_11.

sterculate biosynthesis
- S-adenosyl-L-methionine + a [phospholipid]-oleate => a [phospholipid]-9,10-methyleneoctadecanoate + S-adenosyl-L-homocysteine + H+ in the cytosol. cyclopropane synthase, encoded by NODE_504_length_38856_cov_39.031417_11.

hydrogen production V
- formate + an oxidized hydrogenase => CO2 + a reduced hydrogenase in the cytosol. RXN-12274, encoded by (NODE_835_length_26777_cov_27.392673_19) or (NODE_835_length_26777_cov_27.392673_18).

tRNA-uridine 2-thiolation (bacteria)
- an [L-cysteine desulfurase]-S-sulfanyl-L-cysteine + a [TusA]-L-cysteine => an [L-cysteine desulfurase]-L-cysteine + a [TusA sulfur-carrier protein]-S-sulfanyl-L-cysteine in the cytosol. aldose 1-epimerase, no gene assigned.

tetrahydrofolate biosynthesis II
- L-glutamate + tetrahydropteroate + ATP => 5,6,7,8-tetrahydrofolate + phosphate + ADP + H+ in the cytosol. tetrahydrofolate synthase, encoded by (NODE_106_length_88995_cov_33.936699_56) or (NODE_839_length_26612_cov_26.104116_17).

methanol oxidation to carbon dioxide
- formate + 2 an oxidized ferredoxin [iron-sulfur] cluster => CO2 + H+ + 2 a reduced ferredoxin [iron-sulfur] cluster in the cytosol. formate dehydrogenase, encoded by (NODE_835_length_26777_cov_27.392673_19) or (NODE_835_length_26777_cov_27.392673_18).

superpathway of NAD biosynthesis in eukaryotes
- nicotinate + 5-phospho-α-D-ribose 1-diphosphate + ATP + H2O => β-nicotinate D-ribonucleotide + diphosphate + ADP + phosphate in the cytosol. nicotinate phosphoribosyltransferase, encoded by NODE_504_length_38856_cov_39.031417_10.

thiazole component of thiamine diphosphate biosynthesis I
- L-cysteine + a [ThiI sulfur-carrier protein]-L-cysteine => L-alanine + a [ThiI sulfur-carrier protein]-S-sulfanyl-L-cysteine in the cytosol. cysteine:[ThiI sulfur-carrier protein]-L-cysteine sulfurtransferase desulfurase, encoded by (NODE_83_length_98646_cov_32.917913_40) or (NODE_133_length_83650_cov_31.370740_79).

L-glutamate degradation VII (to butanoate)
- H2 + 2 an oxidized ferredoxin [iron-sulfur] cluster <=> 2 a reduced ferredoxin [iron-sulfur] cluster + 2 H+ in the cytosol. hydrogenase, encoded by NODE_835_length_26777_cov_27.392673_15.

poly(glycerol phosphate) wall teichoic acid biosynthesis
- [(2-Glc)-Gro-P]n-Gro-P-ManNAc-GlcNAc-PP-undecaprenol [cytosol] + ATP [cytosol] + H2O [cytosol] => [(2-Glc)-Gro-P]n-Gro-P-ManNAc-GlcNAc-PP-undecaprenol [extracellular] + ADP [cytosol] + phosphate [cytosol] + H+ [cytosol]. poly(glycerol phosphate) teichoic acid transporter, encoded by (NODE_174_length_74039_cov_32.617106_37) or (NODE_2291_length_12234_cov_42.249364_3) or (NODE_24_length_133418_cov_36.668979_67).

ammonia assimilation cycle III
- ammonium + L-glutamate + ATP => H+ + L-glutamine + ADP + phosphate in the cytosol. glutamine synthetase, encoded by (NODE_329_length_51103_cov_29.279678_6) or (NODE_329_length_51103_cov_29.279678_11) or (NODE_83_length_98646_cov_32.917913_74).
- L-glutamine + 2-oxoglutarate + NADPH + H+ => 2 L-glutamate + NADP+ in the cytosol. L-glutamate:NADP+ oxidoreductase (transaminating), encoded by (NODE_329_length_51103_cov_29.279678_9) or (NODE_329_length_51103_cov_29.279678_10).

poly(ribitol phosphate) wall teichoic acid biosynthesis II (S. aureus)
- [2-(βGlcNac)-Rib-ol-P]n-[2-(αGlcNac)-Rib-ol-P]-Gro-P-Gro-P-ManNAc-GlcNAc-PP-undecaprenol [cytosol] + ATP [cytosol] + H2O [cytosol] => [2-(βGlcNac)-Rib-ol-P]n-[2-(αGlcNac)-Rib-ol-P]-Gro-P-Gro-P-ManNAc-GlcNAc-PP-undecaprenol [extracellular] + ADP [cytosol] + phosphate [cytosol] + H+ [cytosol]. teichoic acid transporter, encoded by (NODE_174_length_74039_cov_32.617106_37) or (NODE_2291_length_12234_cov_42.249364_3) or (NODE_24_length_133418_cov_36.668979_67).

L-selenocysteine biosynthesis I (bacteria)
- selenophosphate + an L-seryl-[tRNAsec] <=> phosphate + an L-selenocysteinyl-[tRNAsec] in the cytosol. selenocysteine synthase, encoded by NODE_835_length_26777_cov_27.392673_12.

L-glutamate biosynthesis IV
- L-glutamine + 2-oxoglutarate + NADH + H+ => 2 L-glutamate + NAD+ in the cytosol. glutamate synthase, encoded by (NODE_329_length_51103_cov_29.279678_9) or (NODE_329_length_51103_cov_29.279678_10).

Alanine, aspartate and glutamate metabolism
- ammonia + 2-oxoglutarate + NADPH + 2 H+ => L-glutamate + NADP+ + H2O in the cytosol. L-Glutamate:NADP+ oxidoreductase (deaminating), no gene assigned.

D-arabinose degradation I
- D-ribulose 1-phosphate <=> glycolaldehyde + glycerone phosphate in the cytosol. D-ribulose-phosphate aldolase, encoded by (NODE_29_length_130154_cov_35.555446_99) or (NODE_731_length_29500_cov_30.697368_21).

5'-deoxyadenosine degradation II
- 5'-deoxyadenosine + H2O => 5-deoxy-D-ribose + adenine in the cytosol. 5'-deoxyadenosine nucleosidase, encoded by NODE_448_length_41610_cov_32.899940_36.

autoinducer AI-2 degradation
- autoinducer 2 + ATP <=> H+ + (2S)-2-hydroxy-3,4-dioxopentyl phosphate + ADP in the cytosol. autoinducer-2 kinase, encoded by NODE_29_length_130154_cov_35.555446_99.

S-methyl-5'-thioadenosine degradation I
- S-methyl-5'-thioadenosine + H2O => 5-(methylsulfanyl)-D-ribose + adenine in the cytosol. 5'-methylthioadenosine nucleosidase, encoded by NODE_448_length_41610_cov_32.899940_36.

vitamin K-epoxide cycle
- NAD(P)H + phylloquinone + H+ => NAD(P)+ + phylloquinol in the cytosol. phylloquinone reductase, encoded by NODE_76_length_100742_cov_29.017202_84.

stachyose degradation
- stachyose + H2O => raffinose + α-D-galactopyranose in the cytosol. alkaline α- galactosidase, encoded by (NODE_873_length_25904_cov_36.566057_1) or (NODE_29_length_130154_cov_35.555446_73).

superpathway of photosynthetic hydrogen production
- a plastoquinone + NAD(P)H + H+ <=> a plastoquinol + NAD(P)+ in the cytosol. NAD(P)H dehydrogenase (plastoquinone), encoded by NODE_76_length_100742_cov_29.017202_84.

melibiose degradation
- melibiose + H2O => Galactose + D-glucopyranose in the cytosol. α-galactosidase, encoded by (NODE_873_length_25904_cov_36.566057_1) or (NODE_29_length_130154_cov_35.555446_73).

polyphosphate metabolism
- ATP + long chain polyphosphate <=> ADP + long chain polyphosphate in the cytosol. polyphosphate kinase, encoded by NODE_76_length_100742_cov_29.017202_49.
- long chain polyphosphate + H2O => long chain polyphosphate + phosphate in the cytosol. exopolyphosphatase, encoded by NODE_76_length_100742_cov_29.017202_48.

superpathway NAD/NADP-NADH/NADPH interconversion (yeast)
- a ubiquinone + NADH + H+ => a ubiquinol + NAD+ in the cytosol. NADH dehydrogenase (ubiquinone-8 ), no gene assigned.

chitobiose degradation
- N-monoacetylchitobiose 6'-phosphate + H2O => N-acetyl-D-glucosamine 6-phosphate + D-glucosamine in the cytosol. RXN0-7002, encoded by NODE_24_length_133418_cov_36.668979_23.

glycolysis IV (plant cytosol)
- β-D-fructofuranose 6-phosphate + diphosphate <=> H+ + phosphate + β-D-fructofuranose 1,6-bisphosphate in the cytosol. diphosphate—fructose-6-phosphate 1-phosphotransferase, encoded by (NODE_448_length_41610_cov_32.899940_12) or (NODE_839_length_26612_cov_26.104116_19) or (NODE_83_length_98646_cov_32.917913_12).

pentose phosphate pathway (non-oxidative branch) II
- D-sedoheptulose 7-phosphate + diphosphate <=> D-sedoheptulose 1,7-bisphosphate + phosphate + H+ in the cytosol. diphosphate—D-sedoheptulose-7-phosphate 1-phosphotransferase, encoded by (NODE_448_length_41610_cov_32.899940_12) or (NODE_839_length_26612_cov_26.104116_19) or (NODE_83_length_98646_cov_32.917913_12).

pyrimidine ribonucleosides salvage I
- uridine + ATP => H+ + UMP + ADP in the cytosol. uridine kinase, encoded by NODE_76_length_100742_cov_29.017202_42.

NAD phosphorylation and dephosphorylation
- NAD+ + ATP => H+ + NADP+ + ADP in the cytosol. NAD kinase, encoded by NODE_133_length_83650_cov_31.370740_63.

methanogenesis from acetate
- a [methyl-Co(III) corrinoid Fe-S protein] + tetrahydrosarcinapterin <=> a [Co(I) corrinoid Fe-S protein] + 5-methyl-tetrahydrosarcinapterin + H+ in the cytosol. corrinoid protein:5-methyltetrahydrosarcinapterin methyltransferase, encoded by (NODE_165_length_75004_cov_27.181016_58) or (NODE_165_length_75004_cov_27.181016_59).

methylerythritol phosphate pathway II
- (E)-4-hydroxy-3-methylbut-2-en-1-yl diphosphate + 2 an oxidized ferredoxin [iron-sulfur] cluster + H2O <=> 2-C-methyl-D-erythritol-2,4-cyclodiphosphate + 2 a reduced ferredoxin [iron-sulfur] cluster + H+ in the cytosol. 4-hydroxy-3-methylbut-2-en-1-yl diphosphate synthase, encoded by NODE_436_length_42537_cov_29.867944_28.

superpathway of D-myo-inositol (1,4,5)-trisphosphate metabolism
- 1D-myo-inositol 4-monophosphate + H2O => myo-inositol + phosphate in the cytosol. myo-inositol-4-phosphate monophosphatase, encoded by NODE_29_length_130154_cov_35.555446_67.

gluconeogenesis II (Methanobacterium thermoautotrophicum)
- N5-methyltetrahydromethanopterin + a [Co(I) corrinoid Fe-S protein] + H+ => tetrahydromethanopterin + a [methyl-Co(III) corrinoid Fe-S protein] in the cytosol. RXN-17760, encoded by (NODE_165_length_75004_cov_27.181016_58) or (NODE_165_length_75004_cov_27.181016_59).

ATP biosynthesis
- ATP [cytosol] + H2O [cytosol] + 3 H+ [cytosol] <=> ADP [cytosol] + phosphate [cytosol] + 4 H+ [extracellular]. ATP synthase, encoded by (NODE_24_length_133418_cov_36.668979_102) or (NODE_536_length_37716_cov_29.997026_18) or (NODE_37_length_120938_cov_34.814391_17) or (NODE_37_length_120938_cov_34.814391_15).

phytate degradation I
- 1D-myo-inositol 2-monophosphate + H2O => myo-inositol + phosphate in the cytosol. inositol monophosphatase, encoded by NODE_29_length_130154_cov_35.555446_67.
- H2O + 1D-myo-inositol 1-monophosphate => myo-inositol + phosphate in the cytosol. inositol-phosphate phosphatase, encoded by NODE_29_length_130154_cov_35.555446_67.

geranylgeranyl diphosphate biosynthesis
- (2E,6E)-farnesyl diphosphate + 3-methylbut-3-en-1-yl diphosphate <=> geranylgeranyl diphosphate + diphosphate in the cytosol. geranylgeranyl diphosphate synthase, encoded by NODE_133_length_83650_cov_31.370740_60.

myo-inositol biosynthesis
- 1D-myo-inositol 3-monophosphate + H2O => myo-inositol + phosphate in the cytosol. inositol-1(or 4)-monophosphatase, encoded by NODE_29_length_130154_cov_35.555446_67.

Inositol phosphate metabolism
- a myo-inositol monophosphate + H2O => myo-inositol + phosphate in the cytosol. myo-inositol-monophosphate monophosphatase, encoded by NODE_29_length_130154_cov_35.555446_67.